Glycolysis/gluconeogenesis in Tropheryma whipplei str. Twist
Subsystem of AGORA 1.03 Tropheryma whipplei str. Twist, a genome-scale metabolic model of Tropheryma whipplei str. Twist. It holds 18 reactions and 15 genes.

1. Acetyl Coenzyme A Synthetase, EC 6.2.1.1
   acetate + ATP + CoA → Acetyl-CoA + AMP + Diphosphate  (cytosol)

2. alcohol dehydrogenase (ethanol), EC 1.1.1.1, 1.1.1.71
   ethanol + NAD+ ⇌ acetaldehyde + H+ + NADH  (cytosol)
   Genes: g.338.peg.422 or g.338.peg.422

3. Enolase, EC 4.2.1.11
   D-Glycerate 2-phosphate ⇌ H2O + Phosphoenolpyruvate  (cytosol)
   Genes: 203267.1.peg.783

4. Pyruvate Kinase, EC 2.7.1.40
   ADP + H+ + Phosphoenolpyruvate → ATP + pyruvate  (cytosol)
   Genes: g.338.peg.406

5. Hexokinase (D-Glucose:ATP), EC 2.7.1.1, 2.7.1.2
   ATP + D-glucose → ADP + D-Glucose 6-phosphate + H+  (cytosol)
   Genes: 203267.1.peg.213

6. alpha-D-Glucose 6-phosphate ketol-isomerase, EC 5.1.3.15, 5.3.1.9
   D-Glucose 6-phosphate ⇌ beta-D-glucose 6-phosphate  (cytosol)
   Genes: g.338.peg.624

7. beta-D-Glucose 6-phosphate ketol-isomerase, EC 5.3.1.9
   beta-D-glucose 6-phosphate ⇌ D-Fructose 6-phosphate  (cytosol)
   Genes: g.338.peg.624

8. Phosphofructokinase, EC 2.7.1.11
   ATP + D-Fructose 6-phosphate → ADP + D-Fructose 1,6-bisphosphate + H+  (cytosol)

9. Fructose-Bisphosphate Aldolase, EC 4.1.2.13
   D-Fructose 1,6-bisphosphate ⇌ Dihydroxyacetone phosphate + Glyceraldehyde 3-phosphate  (cytosol)

10. Triose-Phosphate Isomerase, EC 5.3.1.1
   Dihydroxyacetone phosphate ⇌ Glyceraldehyde 3-phosphate  (cytosol)
   Genes: 203267.1.peg.302

11. Glyceraldehyde-3-Phosphate Dehydrogenase, EC 1.2.1.12, 1.2.1.59
   Glyceraldehyde 3-phosphate + NAD+ + phosphate ⇌ 3-Phospho-D-glyceroyl phosphate + H+ + NADH  (cytosol)
   Genes: 203267.1.peg.300

12. Diphosphoglyceromutase, EC 5.4.2.4
   3-Phospho-D-glyceroyl phosphate ⇌ 2,3-bisphosphonato-D-glycerate(5-) + H+  (cytosol)
   Genes: g.338.peg.846 or g.338.peg.55

13. Phosphoglycerate Kinase, EC 2.7.2.3
   3-Phospho-D-glycerate + ATP ⇌ 3-Phospho-D-glyceroyl phosphate + ADP  (cytosol)
   Genes: 203267.1.peg.301

14. Glucose-6-Phosphate Isomerase, EC 5.3.1.9
   D-Glucose 6-phosphate ⇌ D-Fructose 6-phosphate  (cytosol)
   Genes: 203267.1.peg.342

15. Phosphoglucomutase, EC 5.4.2.2, 5.4.2.5, 5.4.2.8
   D-Glucose 1-phosphate ⇌ D-Glucose 6-phosphate  (cytosol)

16. pyruvate dehydrogenase (dihydrolipoamide dehydrogenase)
   dihydrolipoamide + NAD+ → H+ + lipoamide + NADH  (cytosol)
   Genes: g.338.peg.878 or g.338.peg.617

17. Phosphoenolpyruvate Carboxykinase (GTP)
   GTP + Oxaloacetate → CO2 + GDP + Phosphoenolpyruvate  (cytosol)
   Genes: g.338.peg.954

18. Phosphoglycerate Mutase, EC 5.4.2.1, 5.4.2.11, 5.4.2.12
   D-Glycerate 2-phosphate ⇌ 3-Phospho-D-glycerate  (cytosol)
   Genes: 203267.1.peg.655